Cardiolipin Biosynthesis CL(18:0/20:3(8Z,11Z,14Z)/20:4(5Z,8Z,11Z,14Z)/20:5(5Z,8Z,11Z,14Z,17Z)) (SMP0084731, PW085749)

Organism: Caenorhabditis elegans
Category: Metabolic

Description
Cardiolipin (CL) is an important component of the inner mitochondrial membrane where it constitutes about 20% of the total lipid composition. It is essential for the optimal function of numerous enzymes that are involved in mitochondrial energy metabolism (Wikipedia). Cardiolipin biosynthesis occurs mainly in the mitochondria, but there also exists an alternative synthesis route for CDP-diacylglycerol that takes place in the endoplasmic reticulum. This second route may supplement this pathway. All membrane-localized enzymes are coloured dark green in the image. First, dihydroxyacetone phosphate (or glycerone phosphate) from glycolysis is used by the cytosolic enzyme glycerol-3-phosphate dehydrogenase [NAD(+)] to synthesize sn-glycerol 3-phosphate. Second, the mitochondrial outer membrane enzyme glycerol-3-phosphate acyltransferase esterifies an acyl-group to the sn-1 position of sn-glycerol 3-phosphate to form 1-acyl-sn-glycerol 3-phosphate (lysophosphatidic acid or LPA). Third, the enzyme 1-acyl-sn-glycerol-3-phosphate acyltransferase converts LPA into phosphatidic acid (PA or 1,2-diacyl-sn-glycerol 3-phosphate) by esterifying an acyl-group to the sn-2 position of the glycerol backbone. PA is then transferred to the inner mitochondrial membrane to continue cardiolipin synthesis. Fourth, magnesium-dependent phosphatidate cytidylyltransferase catalyzes the conversion of PA into CDP-diacylglycerol. Fifth, CDP-diacylglycerol--glycerol-3-phosphate 3-phosphatidyltransferase synthesizes phosphatidylglycerophosphate (PGP). Sixth, phosphatidylglycerophosphatase and protein-tyrosine phosphatase dephosphorylates PGP to form phosphatidylglycerol (PG). Last, cardiolipin synthase catalyzes the synthesis of cardiolipin by transferring a phosphatidyl group from a second CDP-diacylglycerol to PG.

Proteins
Probable glycerol-3-phosphate dehydrogenase 2 (gpdh-2, P34517); Probable cardiolipin synthase (CMP-forming) (crls-1, O01916); Uncharacterized protein (F13D11.3, Q19388); CDP-diacylglycerol--glycerol-3-phosphate 3-phosphatidyltransferase (pgs-1, Q9BL79); Phosphatidate cytidylyltransferase (cdgs-1, P53439); Putative 1-acyl-sn-glycerol-3-phosphate acyltransferase acl-1 (acl-1, Q93841); Probable glycerol-3-phosphate acyltransferase, mitochondrial (acl-6, Q22949)

Metabolites
CDP-DG(18:0/20:3(8Z,11Z,14Z)); CDP-DG(20:4(5Z,8Z,11Z,14Z)/20:5(5Z,8Z,11Z,14Z,17Z)); CL(18:0/20:3(8Z,11Z,14Z)/20:4(5Z,8Z,11Z,14Z)/20:5(5Z,8Z,11Z,14Z,17Z)); Coenzyme A; Cytidine monophosphate; Cytidine triphosphate; Dihomo-gamma-Linolenoyl-CoA; Dihydroxyacetone phosphate; Glycerol 3-phosphate; Hydrogen Ion; LPA(18:0/0:0); NAD; NADH; PA(18:0/20:3(8Z,11Z,14Z)); PG(18:0/20:3(8Z,11Z,14Z)); PGP(18:0/20:3(8Z,11Z,14Z)); Phosphate; Pyrophosphate; Stearoyl-CoA; Water

Reactions
1. NADH + Dihydroxyacetone phosphate + Hydrogen Ion => NAD + Glycerol 3-phosphate; catalyst: Glycerol-3-phosphate dehydrogenase [NAD(+)], cytoplasmic (gpdh-2)
2. Stearoyl-CoA + Glycerol 3-phosphate => Coenzyme A + LPA(18:0/0:0); catalyst: Probable glycerol-3-phosphate acyltransferase, mitochondrial (acl-6)
3. LPA(18:0/0:0) + Dihomo-gamma-Linolenoyl-CoA => Coenzyme A + PA(18:0/20:3(8Z,11Z,14Z)); catalyst: Putative 1-acyl-sn-glycerol-3-phosphate acyltransferase acl-1 (acl-1)
4. Transport: PA(18:0/20:3(8Z,11Z,14Z)) [Mitochondrial Outer Membrane] => PA(18:0/20:3(8Z,11Z,14Z)) [Mitochondrial Inner Membrane]
5. Cytidine triphosphate + PA(18:0/20:3(8Z,11Z,14Z)) => Pyrophosphate + CDP-DG(18:0/20:3(8Z,11Z,14Z)); catalyst: Phosphatidate cytidylyltransferase (cdgs-1); EC 2.7.7.41
6. CDP-DG(18:0/20:3(8Z,11Z,14Z)) + Glycerol 3-phosphate => Cytidine monophosphate + PGP(18:0/20:3(8Z,11Z,14Z)); catalyst: CDP-diacylglycerol--glycerol-3-phosphate 3-phosphatidyltransferase (pgs-1); EC 2.7.8.5
7. PGP(18:0/20:3(8Z,11Z,14Z)) + Water => PG(18:0/20:3(8Z,11Z,14Z)) + Phosphate; catalyst: Uncharacterized protein (F13D11.3)
8. PG(18:0/20:3(8Z,11Z,14Z)) + CDP-DG(20:4(5Z,8Z,11Z,14Z)/20:5(5Z,8Z,11Z,14Z,17Z)) => CL(18:0/20:3(8Z,11Z,14Z)/20:4(5Z,8Z,11Z,14Z)/20:5(5Z,8Z,11Z,14Z,17Z)) + Cytidine monophosphate; catalyst: Probable cardiolipin synthase (CMP-forming) (crls-1)

Linked pathways
Glycolysis via Dihydroxyacetone phosphate